2807625.3 (emmamglass/PATHGENN): Primary bile acid biosynthesis
Organism: Staphylococcus sp. SM3655
4 reactions and 1 gene.
The model file names no subsystems; reactions are grouped by the subsystem or pathway that their identifiers have in BiGG, VMH, KEGG or MetaCyc, so a group may be only a fragment of its pathway.
Identifiers like cbb:CLD_2374 are KEGG genes, often of other species, which seem to stand in for this genome's matching genes.

1. Glycochenodeoxycholate amidohydrolase (rxn02795_c), EC 3.5.1.24
   Glycochenodeoxycholate + H2O <-> Chenodiol + Glycine  (cytosol)
   Genes: cbb:CLD_2374

2. Glycocholate amidohydrolase (rxn04068_c), EC 3.5.1.24
   Glycocholate + H2O <-> Cholate + Glycine  (cytosol)
   Genes: cbb:CLD_2374

3. Taurocholate amidohydrolase (rxn02015_c), EC 3.5.1.24
   Taurocholate + H2O <-> Taurine + Cholate  (cytosol)
   Genes: cbb:CLD_2374

4. chenodeoxycholoyltaurine amidohydrolase (rxn02796_c), EC 3.5.1.24, 3.5.1.74
   Taurochenodeoxycholate + H2O <-> Taurine + Chenodiol  (cytosol)
   Genes: cbb:CLD_2374